Metabolic pathways - Gilliamella apicola (part 2 of 6)
KEGG pathway gap01100
Organism: Gilliamella apicola (Prokaryotes > Bacteria > other Gammaproteobacteria > Gilliamella)
Derived from the reference map by orthology, which does not show that the pathway is active here.

[Heme biosynthesis, plants and bacteria, glutamate => heme (module M00121, complete in this genome)]
Step 10: Protoporphyrin <=> Heme. Protoporphyrin + Fe2+ <=> Heme + 2 H+ (R00310, EC 4.98.1.1). Catalysed by protoporphyrin/coproporphyrin ferrochelatase: GAPWK_2462.

[Riboflavin biosynthesis, plants and bacteria, GTP => riboflavin/FMN/FAD (module M00125, complete in this genome)]
Step 1: GTP <=> 2,5-Diamino-6-(5-phospho-D-ribosylamino)pyrimidin-4(3H)-one. GTP + 4 H2O <=> Formate + 2,5-Diamino-6-(5-phospho-D-ribosylamino)pyrimidin-4(3H)-one + 2 Orthophosphate (R00425, EC 3.5.4.25). Catalysed by GTP cyclohydrolase II: GAPWK_1916.
Step 2: 2,5-Diamino-6-(5-phospho-D-ribosylamino)pyrimidin-4(3H)-one <=> 5-Amino-6-(5'-phosphoribosylamino)uracil. 2,5-Diamino-6-(5-phospho-D-ribosylamino)pyrimidin-4(3H)-one + H2O <=> 5-Amino-6-(5'-phosphoribosylamino)uracil + Ammonia (R03459, EC 3.5.4.26). Catalysed by diaminohydroxyphosphoribosylaminopyrimidine deaminase / 5-amino-6-(5-phosphoribosylamino)uracil reductase: GAPWK_0474.
Step 3: 5-Amino-6-(5'-phosphoribosylamino)uracil <=> 5-Amino-6-(5'-phospho-D-ribitylamino)uracil. 5-Amino-6-(5'-phospho-D-ribitylamino)uracil + NADP+ <=> 5-Amino-6-(5'-phosphoribosylamino)uracil + NADPH + H+ (R03458, EC 1.1.1.193). Catalysed by diaminohydroxyphosphoribosylaminopyrimidine deaminase / 5-amino-6-(5-phosphoribosylamino)uracil reductase: GAPWK_0474.
Step 4: 5-Amino-6-(5'-phospho-D-ribitylamino)uracil <=> 5-Amino-6-(1-D-ribitylamino)uracil. 5-Amino-6-(5'-phospho-D-ribitylamino)uracil + H2O <=> 5-Amino-6-(1-D-ribitylamino)uracil + Orthophosphate (R07280, EC 3.1.3.104). Catalysed by FMN hydrolase / 5-amino-6-(5-phospho-D-ribitylamino)uracil phosphatase: GAPWK_0839.
Step 5: New starting compound: D-Ribulose 5-phosphate <=> L-3,4-Dihydroxybutan-2-one 4-phosphate. D-Ribulose 5-phosphate <=> L-3,4-Dihydroxybutan-2-one 4-phosphate + Formate (R07281, EC 4.1.99.12). Catalysed by 3,4-dihydroxy 2-butanone 4-phosphate synthase: GAPWK_1032.
Step 6: 5-Amino-6-(1-D-ribitylamino)uracil + L-3,4-Dihydroxybutan-2-one 4-phosphate <=> 6,7-Dimethyl-8-(D-ribityl)lumazine. 5-Amino-6-(1-D-ribitylamino)uracil + L-3,4-Dihydroxybutan-2-one 4-phosphate <=> 6,7-Dimethyl-8-(D-ribityl)lumazine + 2 H2O + Orthophosphate (R04457, EC 2.5.1.78). Catalysed by 6,7-dimethyl-8-ribityllumazine synthase: GAPWK_2149.
Step 7: 6,7-Dimethyl-8-(D-ribityl)lumazine <=> Riboflavin. 2 6,7-Dimethyl-8-(D-ribityl)lumazine <=> Riboflavin + 5-Amino-6-(1-D-ribitylamino)uracil (R00066, EC 2.5.1.9). Catalysed by riboflavin synthase: GAPWK_1559.
Step 8: Riboflavin <=> FMN. ATP + Riboflavin <=> ADP + FMN (R00549, EC 2.7.1.26). Catalysed by riboflavin kinase / FMN adenylyltransferase: GAPWK_0052.
Step 9: FMN <=> FAD. ATP + FMN <=> Diphosphate + FAD (R00161, EC 2.7.7.2). Catalysed by riboflavin kinase / FMN adenylyltransferase: GAPWK_0052.

[Methionine biosynthesis, aspartate => homoserine => methionine (module M00017, complete in this genome)]
Step 1: L-Aspartate <=> 4-Phospho-L-aspartate. Reaction R00480 (GAPWK_2063, GAPWK_0468), as in step 1 of module M00016.
Step 2: 4-Phospho-L-aspartate <=> L-Aspartate 4-semialdehyde. Reaction R02291 (GAPWK_2744), as in step 2 of module M00016.
Step 3: L-Aspartate 4-semialdehyde <=> L-Homoserine. L-Homoserine + NAD+ <=> L-Aspartate 4-semialdehyde + NADH + H+ (R01773, EC 1.1.1.3). Catalysed by bifunctional aspartokinase / homoserine dehydrogenase 1: GAPWK_0468. Alternatively: L-Homoserine + NADP+ <=> L-Aspartate 4-semialdehyde + NADPH + H+ (R01775, EC 1.1.1.3). Catalysed by bifunctional aspartokinase / homoserine dehydrogenase 1: GAPWK_0468.
Step 4: L-Homoserine <=> O-Succinyl-L-homoserine. Succinyl-CoA + L-Homoserine <=> CoA + O-Succinyl-L-homoserine (R01777, EC 2.3.1.46). Catalysed by homoserine O-succinyltransferase/O-acetyltransferase: GAPWK_2486.
Step 5: O-Succinyl-L-homoserine <=> L-Cystathionine. O-Succinyl-L-homoserine + L-Cysteine <=> L-Cystathionine + Succinate (R03260, EC 2.5.1.48). Catalysed by cystathionine gamma-synthase: GAPWK_2197.
Step 6: From the product of step 3: L-Homoserine <=> O-Phospho-L-homoserine. ATP + L-Homoserine <=> ADP + O-Phospho-L-homoserine (R01771, EC 2.7.1.39). Catalysed by homoserine kinase: GAPWK_0469.
Step 7: O-Phospho-L-homoserine <=> L-Cystathionine. Reaction R13363. No gene is listed for this step.
Step 8: L-Cystathionine <=> L-Homocysteine. L-Cystathionine + H2O <=> L-Homocysteine + Ammonia + Pyruvate (R01286, EC 4.4.1.13). Catalysed by cysteine-S-conjugate beta-lyase: GAPWK_0117.
Step 9: L-Homocysteine <=> L-Methionine. 5-Methyltetrahydropteroyltri-L-glutamate + L-Homocysteine <=> Tetrahydropteroyltri-L-glutamate + L-Methionine (R04405, EC 2.1.1.14). Catalysed by 5-methyltetrahydropteroyltriglutamate--homocysteine methyltransferase: GAPWK_2774.

[Deoxyribonucleotide biosynthesis, ADP/GDP/CDP/UDP => dATP/dGTP/dCTP/dUTP (module M00053, complete in this genome)]
Step 1: ADP <=> dADP. dADP + Thioredoxin disulfide + H2O <=> Thioredoxin + ADP (R02017, EC 1.17.4.1). Catalysed by ribonucleoside-diphosphate reductase alpha chain: GAPWK_2267; ribonucleoside-diphosphate reductase beta chain: GAPWK_2268.
Step 2: dADP <=> dATP. ATP + dADP <=> ADP + dATP (R01137, EC 2.7.4.6). Catalysed by nucleoside-diphosphate kinase: GAPWK_0857.
Step 3: New starting compound: GDP <=> dGDP. dGDP + Thioredoxin disulfide + H2O <=> GDP + Thioredoxin (R02019, EC 1.17.4.1). Catalysed by ribonucleoside-diphosphate reductase alpha chain: GAPWK_2267; ribonucleoside-diphosphate reductase beta chain: GAPWK_2268.
Step 4: dGDP <=> dGTP. ATP + dGDP <=> ADP + dGTP (R01857, EC 2.7.4.6). Catalysed by nucleoside-diphosphate kinase: GAPWK_0857.
Step 5: New starting compound: CDP <=> dCDP. dCDP + Thioredoxin disulfide + H2O <=> Thioredoxin + CDP (R02024, EC 1.17.4.1). Catalysed by ribonucleoside-diphosphate reductase alpha chain: GAPWK_2267; ribonucleoside-diphosphate reductase beta chain: GAPWK_2268.
Step 6: dCDP <=> dCTP. ATP + dCDP <=> ADP + dCTP (R02326, EC 2.7.4.6). Catalysed by nucleoside-diphosphate kinase: GAPWK_0857.
Step 7: New starting compound: UDP <=> dUDP. dUDP + Thioredoxin disulfide + H2O <=> Thioredoxin + UDP (R02018, EC 1.17.4.1). Catalysed by ribonucleoside-diphosphate reductase alpha chain: GAPWK_2267; ribonucleoside-diphosphate reductase beta chain: GAPWK_2268.
Step 8: dUDP <=> dUTP. ATP + dUDP <=> ADP + dUTP (R02331, EC 2.7.4.6). Catalysed by nucleoside-diphosphate kinase: GAPWK_0857.

[Siroheme biosynthesis, glutamyl-tRNA => siroheme (module M00846, complete in this genome)]
Step 1: L-Glutamyl-tRNA(Glu) <=> (S)-4-Amino-5-oxopentanoate. Reaction R04109 (GAPWK_1521), as in step 2 of module M00121.
Step 2: (S)-4-Amino-5-oxopentanoate <=> 5-Aminolevulinate. Reaction R02272 (GAPWK_1082), as in step 3 of module M00121.
Step 3: 5-Aminolevulinate <=> Porphobilinogen. Reaction R00036 (GAPWK_0459), as in step 4 of module M00121.
Step 4: Porphobilinogen <=> Hydroxymethylbilane. Reaction R00084 (GAPWK_1822), as in step 5 of module M00121.
Step 5: Hydroxymethylbilane <=> Uroporphyrinogen III. Reaction R03165 (GAPWK_1823), as in step 6 of module M00121.
Step 6: Uroporphyrinogen III <=> Precorrin 2. 2 S-Adenosyl-L-methionine + Uroporphyrinogen III <=> 2 S-Adenosyl-L-homocysteine + Precorrin 2 (R03194, EC 2.1.1.107). Catalysed by uroporphyrin-III C-methyltransferase / precorrin-2 dehydrogenase / sirohydrochlorin ferrochelatase: GAPWK_0195; uroporphyrin-III C-methyltransferase: GAPWK_1824.
Step 7: Precorrin 2 <=> Sirohydrochlorin. Precorrin 2 + NAD+ <=> Sirohydrochlorin + NADH + H+ (R03947, EC 1.3.1.76). Catalysed by uroporphyrin-III C-methyltransferase / precorrin-2 dehydrogenase / sirohydrochlorin ferrochelatase: GAPWK_0195.
Step 8: Sirohydrochlorin <=> Siroheme. Siroheme + 2 H+ <=> Fe2+ + Sirohydrochlorin (R02864, EC 4.99.1.4). Catalysed by uroporphyrin-III C-methyltransferase / precorrin-2 dehydrogenase / sirohydrochlorin ferrochelatase: GAPWK_0195.

[PreQ1 biosynthesis, GTP => 7-Aminomethyl-7-deazaguanine (module M00988, complete in this genome)]
Step 1: GTP <=> Formamidopyrimidine nucleoside triphosphate. Reaction R00428 (GAPWK_0053), as in step 1 of module M00126.
Step 2: Formamidopyrimidine nucleoside triphosphate <=> 2,5-Diaminopyrimidine nucleoside triphosphate. Reaction R05046 (GAPWK_0053), as in step 2 of module M00126.
Step 3: 2,5-Diaminopyrimidine nucleoside triphosphate <=> 2,5-Diamino-6-(5'-triphosphoryl-3',4'-trihydroxy-2'-oxopentyl)-amino-4-oxopyrimidine. Reaction R05048 (GAPWK_0053), as in step 3 of module M00126.
Step 4: 2,5-Diamino-6-(5'-triphosphoryl-3',4'-trihydroxy-2'-oxopentyl)-amino-4-oxopyrimidine <=> 7,8-Dihydroneopterin 3'-triphosphate. Reaction R04639 (GAPWK_0053), as in step 4 of module M00126.
Step 5: 7,8-Dihydroneopterin 3'-triphosphate <=> 6-Carboxy-5,6,7,8-tetrahydropterin. 7,8-Dihydroneopterin 3'-triphosphate + H2O <=> 6-Carboxy-5,6,7,8-tetrahydropterin + Acetaldehyde + Triphosphate (R09959, EC 4.1.2.50). Catalysed by 6-pyruvoyltetrahydropterin/6-carboxytetrahydropterin synthase: GAPWK_1851.
Step 6: 6-Carboxy-5,6,7,8-tetrahydropterin <=> 7-Carboxy-7-carbaguanine. 6-Carboxy-5,6,7,8-tetrahydropterin <=> 7-Carboxy-7-carbaguanine + Ammonia (R10002, EC 4.3.99.3). Catalysed by 7-carboxy-7-deazaguanine synthase: GAPWK_1852.
Step 7: 7-Carboxy-7-carbaguanine <=> 7-Cyano-7-carbaguanine. 2 ATP + Ammonia + 7-Carboxy-7-carbaguanine <=> 2 AMP + 2 Diphosphate + 7-Cyano-7-carbaguanine (R09978, EC 6.3.4.20). Catalysed by 7-cyano-7-deazaguanine synthase: GAPWK_0853.
Step 8: 7-Cyano-7-carbaguanine <=> 7-Aminomethyl-7-carbaguanine. 7-Aminomethyl-7-carbaguanine + 2 NADP+ <=> 7-Cyano-7-carbaguanine + 2 NADPH + 2 H+ (R07605, EC 1.7.1.13). Catalysed by 7-cyano-7-deazaguanine reductase: GAPWK_0852.

[Shikimate pathway, phosphoenolpyruvate + erythrose-4P => chorismate (module M00022, complete in this genome)]
Step 1: Phosphoenolpyruvate + D-Erythrose 4-phosphate <=> 2-Dehydro-3-deoxy-D-arabino-heptonate 7-phosphate. Phosphoenolpyruvate + D-Erythrose 4-phosphate + H2O <=> 2-Dehydro-3-deoxy-D-arabino-heptonate 7-phosphate + Orthophosphate (R01826, EC 2.5.1.54). Catalysed by 3-deoxy-7-phosphoheptulonate synthase: GAPWK_0250.
Step 2: 2-Dehydro-3-deoxy-D-arabino-heptonate 7-phosphate <=> 3-Dehydroquinate. 2-Dehydro-3-deoxy-D-arabino-heptonate 7-phosphate <=> 3-Dehydroquinate + Orthophosphate (R03083, EC 4.2.3.4). Catalysed by 3-dehydroquinate synthase: GAPWK_0256.
Step 3: 3-Dehydroquinate <=> 3-Dehydroshikimate. 3-Dehydroquinate <=> 3-Dehydroshikimate + H2O (R03084, EC 4.2.1.10). Catalysed by 3-dehydroquinate dehydratase I: GAPWK_1232, GAPWK_2520.
Step 4: 3-Dehydroshikimate <=> Shikimate. Shikimate + NADP+ <=> 3-Dehydroshikimate + NADPH + H+ (R02413, EC 1.1.1.25). Catalysed by shikimate dehydrogenase: GAPWK_1001.
Step 5: Shikimate <=> Shikimate 3-phosphate. ATP + Shikimate <=> ADP + Shikimate 3-phosphate (R02412, EC 2.7.1.71). Catalysed by shikimate kinase: GAPWK_0298, GAPWK_1227, GAPWK_2118.
Step 6: Shikimate 3-phosphate <=> 5-O-(1-Carboxyvinyl)-3-phosphoshikimate. Phosphoenolpyruvate + Shikimate 3-phosphate <=> Orthophosphate + 5-O-(1-Carboxyvinyl)-3-phosphoshikimate (R03460, EC 2.5.1.19). Catalysed by 3-phosphoshikimate 1-carboxyvinyltransferase: GAPWK_0919.
Step 7: 5-O-(1-Carboxyvinyl)-3-phosphoshikimate <=> Chorismate. 5-O-(1-Carboxyvinyl)-3-phosphoshikimate <=> Chorismate + Orthophosphate (R01714, EC 4.2.3.5). Catalysed by chorismate synthase: GAPWK_2042.

[Citrate cycle, first carbon oxidation, oxaloacetate => 2-oxoglutarate (module M00010, complete in this genome)]
Step 1: Oxaloacetate + Acetyl-CoA <=> Citrate. Citrate + CoA <=> Acetyl-CoA + H2O + Oxaloacetate (R00351, EC 2.3.3.5). Catalysed by 2-methylcitrate synthase: GAPWK_2408.
Step 2: Citrate <=> Isocitrate. Citrate <=> cis-Aconitate + H2O (R01325, EC 4.2.1.3). Catalysed by aconitate hydratase A / 2-methylisocitrate dehydratase: GAPWK_2410. Then: Isocitrate <=> cis-Aconitate + H2O (R01900, EC 4.2.1.3). Catalysed by aconitate hydratase A / 2-methylisocitrate dehydratase: GAPWK_2410. Alternatively: Citrate <=> Isocitrate (R01324, EC 4.2.1.3). Catalysed by aconitate hydratase A / 2-methylisocitrate dehydratase: GAPWK_2410.
Step 3: Isocitrate <=> 2-Oxoglutarate. Isocitrate + NADP+ <=> Oxalosuccinate + NADPH + H+ (R01899, EC 1.1.1.42). Catalysed by isocitrate dehydrogenase: GAPWK_2409. Then: Oxalosuccinate <=> 2-Oxoglutarate + CO2 (R00268, EC 1.1.1.42). Catalysed by isocitrate dehydrogenase: GAPWK_2409. Alternatively: Isocitrate + NADP+ <=> 2-Oxoglutarate + CO2 + NADPH + H+ (R00267, EC 1.1.1.42). Catalysed by isocitrate dehydrogenase: GAPWK_2409.

[UDP-MurNAc biosynthesis, Fru-6P => UDP-MurNAc (module M00995, complete in this genome)]
Step 1: D-Fructose 6-phosphate <=> D-Glucosamine 6-phosphate. L-Glutamine + D-Fructose 6-phosphate <=> L-Glutamate + D-Glucosamine 6-phosphate (R00768, EC 2.6.1.16). Catalysed by glutamine---fructose-6-phosphate transaminase (isomerizing): GAPWK_0595.
Step 2: D-Glucosamine 6-phosphate <=> alpha-D-Glucosamine 1-phosphate. alpha-D-Glucosamine 1-phosphate <=> D-Glucosamine 6-phosphate (R02060, EC 5.4.2.10). Catalysed by phosphoglucosamine mutase: GAPWK_0101.
Step 3: alpha-D-Glucosamine 1-phosphate <=> N-Acetyl-alpha-D-glucosamine 1-phosphate. Acetyl-CoA + alpha-D-Glucosamine 1-phosphate <=> CoA + N-Acetyl-alpha-D-glucosamine 1-phosphate (R05332, EC 2.3.1.157). Catalysed by bifunctional UDP-N-acetylglucosamine pyrophosphorylase / glucosamine-1-phosphate N-acetyltransferase: GAPWK_0596.
Step 4: N-Acetyl-alpha-D-glucosamine 1-phosphate <=> UDP-N-acetyl-alpha-D-glucosamine. UTP + N-Acetyl-alpha-D-glucosamine 1-phosphate <=> Diphosphate + UDP-N-acetyl-alpha-D-glucosamine (R00416, EC 2.7.7.23). Catalysed by bifunctional UDP-N-acetylglucosamine pyrophosphorylase / glucosamine-1-phosphate N-acetyltransferase: GAPWK_0596.
Step 5: UDP-N-acetyl-alpha-D-glucosamine <=> UDP-N-acetyl-3-(1-carboxyvinyl)-D-glucosamine. Phosphoenolpyruvate + UDP-N-acetyl-alpha-D-glucosamine <=> UDP-N-acetyl-3-(1-carboxyvinyl)-D-glucosamine + Orthophosphate (R00660, EC 2.5.1.7). Catalysed by UDP-N-acetylglucosamine 1-carboxyvinyltransferase: GAPWK_0271.
Step 6: UDP-N-acetyl-3-(1-carboxyvinyl)-D-glucosamine <=> UDP-N-acetylmuramate. UDP-N-acetylmuramate + NAD+ <=> UDP-N-acetyl-3-(1-carboxyvinyl)-D-glucosamine + NADH + H+ (R03191, EC 1.3.1.98). Catalysed by UDP-N-acetylmuramate dehydrogenase: GAPWK_1876. Alternatively: UDP-N-acetylmuramate + NADP+ <=> UDP-N-acetyl-3-(1-carboxyvinyl)-D-glucosamine + NADPH + H+ (R03192, EC 1.3.1.98). Catalysed by UDP-N-acetylmuramate dehydrogenase: GAPWK_1876.

[Tryptophan biosynthesis, chorismate => tryptophan (module M00023, complete in this genome)]
Step 1: Chorismate <=> Anthranilate. Chorismate + Ammonia <=> Anthranilate + Pyruvate + H2O (R00985, EC 4.1.3.27). Catalysed by anthranilate synthase component I: GAPWK_1967; anthranilate synthase/phosphoribosyltransferase: GAPWK_1966. Alternatively: Chorismate + L-Glutamine <=> Anthranilate + Pyruvate + L-Glutamate (R00986, EC 4.1.3.27). Catalysed by anthranilate synthase component I: GAPWK_1967; anthranilate synthase/phosphoribosyltransferase: GAPWK_1966.
Step 2: Anthranilate <=> N-(5-Phospho-D-ribosyl)anthranilate. N-(5-Phospho-D-ribosyl)anthranilate + Diphosphate <=> Anthranilate + 5-Phospho-alpha-D-ribose 1-diphosphate (R01073, EC 2.4.2.18). Catalysed by anthranilate synthase/phosphoribosyltransferase: GAPWK_1966.
Step 3: N-(5-Phospho-D-ribosyl)anthranilate <=> 1-(2-Carboxyphenylamino)-1-deoxy-D-ribulose 5-phosphate (R03509, EC 5.3.1.24). Catalysed by indole-3-glycerol phosphate synthase / phosphoribosylanthranilate isomerase: GAPWK_1965.
Step 4: 1-(2-Carboxyphenylamino)-1-deoxy-D-ribulose 5-phosphate <=> Indoleglycerol phosphate. 1-(2-Carboxyphenylamino)-1-deoxy-D-ribulose 5-phosphate <=> Indoleglycerol phosphate + CO2 + H2O (R03508, EC 4.1.1.48). Catalysed by indole-3-glycerol phosphate synthase / phosphoribosylanthranilate isomerase: GAPWK_1965.
Step 5: Indoleglycerol phosphate <=> L-Tryptophan. L-Serine + Indoleglycerol phosphate <=> L-Tryptophan + D-Glyceraldehyde 3-phosphate + H2O (R02722, EC 4.2.1.20). Catalysed by tryptophan synthase alpha chain: GAPWK_1963; tryptophan synthase beta chain: GAPWK_1964.

[Pyrimidine deoxyribonucleotide biosynthesis, UDP => dTTP (module M00938, complete in this genome)]
Step 1: UDP <=> dUDP. Reaction R02018 (GAPWK_2267, GAPWK_2268), as in step 7 of module M00053.
Step 2: dUDP <=> dUTP. Reaction R02331 (GAPWK_0857), as in step 8 of module M00053.
Step 3: dUTP <=> dUMP. dUTP + H2O <=> dUMP + Diphosphate (R02100, EC 3.6.1.23). Catalysed by dUTP diphosphatase: GAPWK_2780.
Step 4: dUMP <=> dTMP. dUMP + 5,10-Methylenetetrahydrofolate <=> Dihydrofolate + dTMP (R02101, EC 2.1.1.45). Catalysed by thymidylate synthase: GAPWK_0280.
Step 5: dTMP <=> dTDP. ATP + dTMP <=> ADP + dTDP (R02094, EC 2.7.4.9). Catalysed by dTMP kinase: GAPWK_2355.
Step 6: dTDP <=> dTTP. ATP + dTDP <=> ADP + dTTP (R02093, EC 2.7.4.6). Catalysed by nucleoside-diphosphate kinase: GAPWK_0857.

[Ornithine biosynthesis, glutamate => ornithine (module M00028, complete in this genome)]
Step 1: L-Glutamate <=> N-Acetyl-L-glutamate. Acetyl-CoA + L-Glutamate <=> CoA + N-Acetyl-L-glutamate (R00259, EC 2.3.1.1). Catalysed by amino-acid N-acetyltransferase: GAPWK_0300.
Step 2: N-Acetyl-L-glutamate <=> N-Acetyl-L-glutamate 5-phosphate. ATP + N-Acetyl-L-glutamate <=> ADP + N-Acetyl-L-glutamate 5-phosphate (R02649, EC 2.7.2.8). Catalysed by acetylglutamate kinase: GAPWK_1369.
Step 3: N-Acetyl-L-glutamate 5-phosphate <=> N-Acetyl-L-glutamate 5-semialdehyde. N-Acetyl-L-glutamate 5-semialdehyde + Orthophosphate + NADP+ <=> N-Acetyl-L-glutamate 5-phosphate + NADPH + H+ (R03443, EC 1.2.1.38). Catalysed by N-acetyl-gamma-glutamyl-phosphate reductase: GAPWK_1368.
Step 4: N-Acetyl-L-glutamate 5-semialdehyde <=> N-Acetylornithine. N-Acetylornithine + 2-Oxoglutarate <=> N-Acetyl-L-glutamate 5-semialdehyde + L-Glutamate (R02283, EC 2.6.1.11). Catalysed by acetylornithine/N-succinyldiaminopimelate aminotransferase: GAPWK_0523.
Step 5: N-Acetylornithine <=> L-Ornithine. N-Acetylornithine + H2O <=> Acetate + L-Ornithine (R00669, EC 3.5.1.16). Catalysed by acetylornithine deacetylase: GAPWK_1344.

[Guanine ribonucleotide biosynthesis, IMP => GDP,GTP (module M00050, complete in this genome)]
Step 1: IMP <=> Xanthosine 5'-phosphate. IMP + NAD+ + H2O <=> Xanthosine 5'-phosphate + NADH + H+ (R01130, EC 1.1.1.205). Catalysed by IMP dehydrogenase: GAPWK_1834.
Step 2: Xanthosine 5'-phosphate <=> GMP. ATP + Xanthosine 5'-phosphate + Ammonia <=> AMP + Diphosphate + GMP (R01230, EC 6.3.5.2). Catalysed by GMP synthase (glutamine-hydrolysing): GAPWK_0077, GAPWK_1612. Alternatively: ATP + Xanthosine 5'-phosphate + L-Glutamine + H2O <=> AMP + Diphosphate + GMP + L-Glutamate (R01231, EC 6.3.5.2). Catalysed by GMP synthase (glutamine-hydrolysing): GAPWK_0077, GAPWK_1612.
Step 3: GMP <=> GDP. ATP + GMP <=> ADP + GDP (R00332, EC 2.7.4.8). Catalysed by guanylate kinase: GAPWK_1828.
Step 4: GDP <=> GTP. ATP + GDP <=> ADP + GTP (R00330, EC 2.7.4.6). Catalysed by nucleoside-diphosphate kinase: GAPWK_0857.

[Pyrimidine ribonucleotide biosynthesis, UMP => UDP/UTP,CDP/CTP (module M00052, complete in this genome)]
Step 1: UMP <=> UDP. ATP + UMP <=> ADP + UDP (R00158, EC 2.7.4.22). Catalysed by uridylate kinase: GAPWK_2798.
Step 2: UDP <=> UTP. ATP + UDP <=> ADP + UTP (R00156, EC 2.7.4.6). Catalysed by nucleoside-diphosphate kinase: GAPWK_0857.
Step 3: UTP <=> CTP. ATP + UTP + Ammonia <=> ADP + Orthophosphate + CTP (R00571, EC 6.3.4.2). Catalysed by CTP synthase: GAPWK_1020. Alternatively: ATP + UTP + L-Glutamine + H2O <=> ADP + Orthophosphate + CTP + L-Glutamate (R00573, EC 6.3.4.2). Catalysed by CTP synthase: GAPWK_1020.
Step 4: CTP <=> CDP. ATP + CDP <=> ADP + CTP (R00570, EC 2.7.4.6). Catalysed by nucleoside-diphosphate kinase: GAPWK_0857.

[Glucuronate degradation, glucuronate => pyruvate + glyceraldehyde-3P (module M00061, complete in this genome)]
Step 1: D-Glucuronate <=> D-Fructuronate (R01482, EC 5.3.1.12). Catalysed by glucuronate isomerase: GAPWK_2205, GAPWK_2260.
Step 2: D-Fructuronate <=> D-Mannonate. D-Mannonate + NAD+ <=> D-Fructuronate + NADH + H+ (R02454, EC 1.1.1.57). Catalysed by fructuronate reductase: GAPWK_0543, GAPWK_2206.
Step 3: D-Mannonate <=> 2-Dehydro-3-deoxy-D-gluconate. D-Mannonate <=> 2-Dehydro-3-deoxy-D-gluconate + H2O (R05606, EC 4.2.1.8). Catalysed by mannonate dehydratase: GAPWK_2208; mannonate dehydratase: GAPWK_0540.
Step 4: 2-Dehydro-3-deoxy-D-gluconate <=> 2-Dehydro-3-deoxy-6-phospho-D-gluconate. ATP + 2-Dehydro-3-deoxy-D-gluconate <=> ADP + 2-Dehydro-3-deoxy-6-phospho-D-gluconate (R01541, EC 2.7.1.45). Catalysed by 2-dehydro-3-deoxygluconokinase: GAPWK_1289.
Step 5: 2-Dehydro-3-deoxy-6-phospho-D-gluconate <=> Pyruvate + D-Glyceraldehyde 3-phosphate. 2-Dehydro-3-deoxy-6-phospho-D-gluconate <=> D-Glyceraldehyde 3-phosphate + Pyruvate (R05605, EC 4.1.2.14). Catalysed by 2-dehydro-3-deoxyphosphogluconate aldolase / (4S)-4-hydroxy-2-oxoglutarate aldolase: GAPWK_2057.

[ADP-LDmanHep biosynthesis, sedoheptulose-7P => ADP-LDmanHep (module M00064, complete in this genome)]
Step 1: Sedoheptulose 7-phosphate <=> D-glycero-beta-D-manno-Heptose 7-phosphate (R05645, EC 5.3.1.28). Catalysed by D-sedoheptulose 7-phosphate isomerase: GAPWK_2150.
Step 2: D-glycero-beta-D-manno-Heptose 7-phosphate <=> D-glycero-beta-D-manno-Heptose 1,7-bisphosphate. ATP + D-glycero-beta-D-manno-Heptose 7-phosphate <=> ADP + D-glycero-beta-D-manno-Heptose 1,7-bisphosphate (R05646, EC 2.7.1.167). Catalysed by D-beta-D-heptose 7-phosphate kinase / D-beta-D-heptose 1-phosphate adenosyltransferase: GAPWK_2140.
Step 3: D-glycero-beta-D-manno-Heptose 1,7-bisphosphate <=> D-glycero-beta-D-manno-Heptose 1-phosphate. D-glycero-beta-D-manno-Heptose 1,7-bisphosphate + H2O <=> D-glycero-beta-D-manno-Heptose 1-phosphate + Orthophosphate (R05647, EC 3.1.3.82). Catalysed by D-glycero-D-manno-heptose 1,7-bisphosphate phosphatase: GAPWK_2535.
Step 4: D-glycero-beta-D-manno-Heptose 1-phosphate <=> ADP-D-glycero-beta-D-manno-heptose. ATP + D-glycero-beta-D-manno-Heptose 1-phosphate <=> Diphosphate + ADP-D-glycero-beta-D-manno-heptose (R05644, EC 2.7.7.70). Catalysed by D-beta-D-heptose 7-phosphate kinase / D-beta-D-heptose 1-phosphate adenosyltransferase: GAPWK_2140.
Step 5: ADP-D-glycero-beta-D-manno-heptose <=> ADP-L-glycero-beta-D-manno-heptose (R05176, EC 5.1.3.20). Catalysed by ADP-L-glycero-D-manno-heptose 6-epimerase: GAPWK_1044.

[Coenzyme A biosynthesis, pantothenate => CoA (module M00120, complete in this genome)]
Step 1: Pantothenate <=> D-4'-Phosphopantothenate. ATP + Pantothenate <=> ADP + D-4'-Phosphopantothenate (R03018, EC 2.7.1.33). Catalysed by type I pantothenate kinase: GAPWK_0850.
Step 2: D-4'-Phosphopantothenate <=> (R)-4'-Phosphopantothenoyl-L-cysteine. CTP + D-4'-Phosphopantothenate + L-Cysteine <=> CMP + Diphosphate + (R)-4'-Phosphopantothenoyl-L-cysteine (R04231, EC 6.3.2.5). Catalysed by phosphopantothenoylcysteine decarboxylase / phosphopantothenate---cysteine ligase: GAPWK_2779.
Step 3: (R)-4'-Phosphopantothenoyl-L-cysteine <=> Pantetheine 4'-phosphate. (R)-4'-Phosphopantothenoyl-L-cysteine <=> Pantetheine 4'-phosphate + CO2 (R03269, EC 4.1.1.36). Catalysed by phosphopantothenoylcysteine decarboxylase / phosphopantothenate---cysteine ligase: GAPWK_2779.
Step 4: Pantetheine 4'-phosphate <=> Dephospho-CoA. ATP + Pantetheine 4'-phosphate <=> Diphosphate + Dephospho-CoA (R03035, EC 2.7.7.3). Catalysed by pantetheine-phosphate adenylyltransferase: GAPWK_2222.
Step 5: Dephospho-CoA <=> CoA. ATP + Dephospho-CoA <=> ADP + CoA (R00130, EC 2.7.1.24). Catalysed by dephospho-CoA kinase: GAPWK_0995.

[Ascorbate degradation, ascorbate => D-xylulose-5P (module M00550, complete in this genome)]
Step 1: Ascorbate <=> L-Ascorbate 6-phosphate. Protein N(pi)-phospho-L-histidine + Ascorbate <=> Protein histidine + L-Ascorbate 6-phosphate (R07671, EC 2.7.1.194). Catalysed by ascorbate PTS system EIIA or EIIAB component: GAPWK_0366, GAPWK_2403; ascorbate PTS system EIIB component: GAPWK_2404; ascorbate PTS system EIIC component: GAPWK_0301, GAPWK_0364, GAPWK_2000.
Step 2: L-Ascorbate 6-phosphate <=> 3-Dehydro-L-gulonate 6-phosphate. L-Ascorbate 6-phosphate + H2O <=> 3-Dehydro-L-gulonate 6-phosphate (R07677, EC 3.1.1.-). Catalysed by L-ascorbate 6-phosphate lactonase: GAPWK_2406.
Step 3: 3-Dehydro-L-gulonate 6-phosphate <=> L-Xylulose 5-phosphate. 3-Dehydro-L-gulonate 6-phosphate + H+ <=> L-Xylulose 5-phosphate + CO2 (R07125, EC 4.1.1.85). Catalysed by 3-dehydro-L-gulonate-6-phosphate decarboxylase: GAPWK_2401.
Step 4: L-Xylulose 5-phosphate <=> L-Ribulose 5-phosphate. L-Ribulose 5-phosphate <=> L-Xylulose 5-phosphate (R03244, EC 5.1.3.22). Catalysed by L-ribulose-5-phosphate 3-epimerase: GAPWK_2400.
Step 5: L-Ribulose 5-phosphate <=> D-Xylulose 5-phosphate (R05850, EC 5.1.3.4). Catalysed by L-ribulose-5-phosphate 4-epimerase: GAPWK_0379, GAPWK_2012, GAPWK_2402.

[Galacturonate degradation, bacteria, galacturonate => pyruvate + glyceraldehyde-3P (module M00631, complete in this genome)]
Step 1: D-Galacturonate <=> D-Tagaturonate (R01983, EC 5.3.1.12). Catalysed by glucuronate isomerase: GAPWK_2205, GAPWK_2260.
Step 2: D-Tagaturonate <=> D-Altronate. D-Altronate + NAD+ <=> D-Tagaturonate + NADH + H+ (R02555, EC 1.1.1.58). Catalysed by tagaturonate reductase: GAPWK_2254, GAPWK_2259.
Step 3: D-Altronate <=> 2-Dehydro-3-deoxy-D-gluconate. D-Altronate <=> 2-Dehydro-3-deoxy-D-gluconate + H2O (R01540, EC 4.2.1.7). Catalysed by altronate hydrolase: GAPWK_2256, GAPWK_2258.
Step 4: 2-Dehydro-3-deoxy-D-gluconate <=> 2-Dehydro-3-deoxy-6-phospho-D-gluconate. Reaction R01541 (GAPWK_1289), as in step 4 of module M00061.
Step 5: 2-Dehydro-3-deoxy-6-phospho-D-gluconate <=> Pyruvate + D-Glyceraldehyde 3-phosphate. Reaction R05605 (GAPWK_2057), as in step 5 of module M00061.

[Molybdenum cofactor biosynthesis, GTP => molybdenum cofactor (module M00880, complete in this genome)]
Step 1: GTP <=> (8S)-3',8-Cyclo-7,8-dihydroguanosine 5'-triphosphate. GTP + S-Adenosyl-L-methionine + Reduced acceptor <=> (8S)-3',8-Cyclo-7,8-dihydroguanosine 5'-triphosphate + 5'-Deoxyadenosine + L-Methionine + Acceptor (R09394, EC 4.1.99.22). Catalysed by GTP 3',8-cyclase: GAPWK_2503.
Step 2: (8S)-3',8-Cyclo-7,8-dihydroguanosine 5'-triphosphate <=> Precursor Z. (8S)-3',8-Cyclo-7,8-dihydroguanosine 5'-triphosphate + H2O <=> Precursor Z + Diphosphate (R11372, EC 4.6.1.17). Catalysed by cyclic pyranopterin monophosphate synthase: GAPWK_2325.
Step 3: Precursor Z <=> Molybdopterin. Precursor Z + 2 Thiocarboxy-[sulfur-carrier protein] <=> Molybdopterin + 2 Sulfur-carrier protein (R09395, EC 2.8.1.12). Catalysed by molybdopterin synthase catalytic subunit: GAPWK_2323.
Step 4: Molybdopterin <=> Adenylated molybdopterin. ATP + Molybdopterin <=> Diphosphate + Adenylated molybdopterin (R09726, EC 2.7.7.75). Catalysed by molybdopterin adenylyltransferase: GAPWK_2060.
Step 5: Adenylated molybdopterin <=> Molybdoenzyme molybdenum cofactor. Adenylated molybdopterin + Molybdate <=> Molybdoenzyme molybdenum cofactor + AMP + H2O (R09735, EC 2.10.1.1). Catalysed by molybdopterin molybdotransferase: GAPWK_1798.

[Adenine ribonucleotide biosynthesis, IMP => ADP,ATP (module M00049, complete in this genome)]
Step 1: IMP <=> N6-(1,2-Dicarboxyethyl)-AMP. GTP + IMP + L-Aspartate <=> GDP + Orthophosphate + N6-(1,2-Dicarboxyethyl)-AMP (R01135, EC 6.3.4.4). Catalysed by adenylosuccinate synthase: GAPWK_0024.
Step 2: N6-(1,2-Dicarboxyethyl)-AMP <=> AMP. N6-(1,2-Dicarboxyethyl)-AMP <=> Fumarate + AMP (R01083, EC 4.3.2.2). Catalysed by adenylosuccinate lyase: GAPWK_1821.
Step 3: AMP <=> ADP. ATP + AMP <=> 2 ADP (R00127, EC 2.7.4.3). Catalysed by adenylate kinase: GAPWK_0214.
Step 4: ADP <=> ATP. ATP + NDP <=> ADP + Nucleoside triphosphate (R00331, EC 2.7.4.6). Catalysed by nucleoside-diphosphate kinase: GAPWK_0857.

[C1-unit interconversion, prokaryotes (module M00140, complete in this genome)]
Step 1: Tetrahydrofolate <=> 5,10-Methylenetetrahydrofolate. 5,10-Methylenetetrahydrofolate + Glycine + H2O <=> Tetrahydrofolate + L-Serine (R00945, EC 2.1.2.1). Catalysed by glycine hydroxymethyltransferase: GAPWK_2111.
Step 2: 5,10-Methylenetetrahydrofolate <=> 5,10-Methenyltetrahydrofolate. 5,10-Methylenetetrahydrofolate + NADP+ <=> 5,10-Methenyltetrahydrofolate + NADPH (R01220, EC 1.5.1.5). Catalysed by methylenetetrahydrofolate dehydrogenase (NADP+) / methenyltetrahydrofolate cyclohydrolase: GAPWK_0781.
Step 3: 5,10-Methenyltetrahydrofolate <=> 10-Formyltetrahydrofolate. 5,10-Methenyltetrahydrofolate + H2O <=> 10-Formyltetrahydrofolate + H+ (R01655, EC 3.5.4.9). Catalysed by methylenetetrahydrofolate dehydrogenase (NADP+) / methenyltetrahydrofolate cyclohydrolase: GAPWK_0781.
Step 4: 10-Formyltetrahydrofolate <=> Tetrahydrofolate. Tetrahydrofolate + Formate + ATP <=> ADP + Orthophosphate + 10-Formyltetrahydrofolate (R00943, EC 6.3.4.3). Catalysed by formate--tetrahydrofolate ligase: GAPWK_0600.

[Galactose degradation, Leloir pathway, galactose => alpha-D-glucose-1P (module M00632, complete in this genome)]
Step 1: D-Galactose <=> alpha-D-Galactose (R10619, EC 5.1.3.3). Catalysed by aldose 1-epimerase: GAPWK_2220.
Step 2: alpha-D-Galactose <=> alpha-D-Galactose 1-phosphate. ATP + alpha-D-Galactose <=> ADP + alpha-D-Galactose 1-phosphate (R01092, EC 2.7.1.6). Catalysed by galactokinase: GAPWK_2219.
Step 3: alpha-D-Galactose 1-phosphate + UDP-glucose <=> UDP-alpha-D-galactose + D-Glucose 1-phosphate. UDP-glucose + alpha-D-Galactose 1-phosphate <=> D-Glucose 1-phosphate + UDP-alpha-D-galactose (R00955, EC 2.7.7.12). Catalysed by UDPglucose--hexose-1-phosphate uridylyltransferase: GAPWK_2218.
Step 4: UDP-alpha-D-galactose <=> UDP-glucose. UDP-glucose <=> UDP-alpha-D-galactose (R00291, EC 5.1.3.2). Catalysed by UDP-glucose 4-epimerase: GAPWK_2217.

[Leucine biosynthesis, 2-oxoisovalerate => 2-oxoisocaproate (module M00432, complete in this genome)]
Step 1: 3-Methyl-2-oxobutanoic acid + Acetyl-CoA <=> alpha-Isopropylmalate. alpha-Isopropylmalate + CoA <=> Acetyl-CoA + 3-Methyl-2-oxobutanoic acid + H2O (R01213, EC 2.3.3.13). Catalysed by 2-isopropylmalate synthase: GAPWK_0555.
Step 2: alpha-Isopropylmalate => (2R,3S)-3-Isopropylmalate. alpha-Isopropylmalate <=> 2-Isopropylmaleate + H2O (R03968, EC 4.2.1.33). Catalysed by 3-isopropylmalate/(R)-2-methylmalate dehydratase large subunit: GAPWK_0553; 3-isopropylmalate/(R)-2-methylmalate dehydratase small subunit: GAPWK_0552. Then: (2R,3S)-3-Isopropylmalate <=> 2-Isopropylmaleate + H2O (R04001, EC 4.2.1.33). Catalysed by 3-isopropylmalate/(R)-2-methylmalate dehydratase large subunit: GAPWK_0553; 3-isopropylmalate/(R)-2-methylmalate dehydratase small subunit: GAPWK_0552.
Step 3: (2R,3S)-3-Isopropylmalate <=> 4-Methyl-2-oxopentanoate. (2R,3S)-3-Isopropylmalate + NAD+ <=> (2S)-2-Isopropyl-3-oxosuccinate + NADH + H+ (R04426, EC 1.1.1.85). Catalysed by 3-isopropylmalate dehydrogenase: GAPWK_0554. Then: 4-Methyl-2-oxopentanoate + CO2 <=> (2S)-2-Isopropyl-3-oxosuccinate (R01652). Non-enzymatic.

[Fatty acid biosynthesis, initiation (module M00082, complete in this genome)]
Step 1: Acetyl-CoA <=> Malonyl-CoA. ATP + Acetyl-CoA + HCO3- <=> ADP + Orthophosphate + Malonyl-CoA (R00742, EC 6.4.1.2). Catalysed by acetyl-CoA carboxylase, biotin carboxylase subunit: GAPWK_2056; acetyl-CoA carboxylase carboxyl transferase subunit alpha: GAPWK_2431; acetyl-CoA carboxylase carboxyl transferase subunit beta: GAPWK_2347; acetyl-CoA carboxylase biotin carboxyl carrier protein: GAPWK_2055; acetyl-CoA/propionyl-CoA/long-chain acyl-CoA carboxylase, biotin carboxylase, biotin carboxyl carrier protein: GAPWK_0731.
Step 2: Malonyl-CoA <=> Malonyl-[acyl-carrier protein]. Malonyl-CoA + Acyl-carrier protein <=> CoA + Malonyl-[acyl-carrier protein] (R01626, EC 2.3.1.39). Catalysed by [acyl-carrier-protein] S-malonyltransferase: GAPWK_2436.
Step 3: From the substrate of step 1: Acetyl-CoA <=> Acetyl-[acyl-carrier protein]. Reaction R01624. No gene is listed for this step.
Step 4: Acetyl-[acyl-carrier protein] + Malonyl-[acyl-carrier protein] <=> Acetoacetyl-[acp]. Reaction R04355 (GAPWK_1745, GAPWK_2433), as in step 1 of module M00083.
* Alternative to steps 3-4: Acetyl-CoA + Malonyl-[acyl-carrier protein] <=> Acetoacetyl-[acp]. Acetyl-CoA + Malonyl-[acyl-carrier protein] <=> Acetoacetyl-[acp] + CoA + CO2 (R10707, EC 2.3.1.180). Catalysed by 3-oxoacyl-[acyl-carrier-protein] synthase III: GAPWK_2437.

[Pyruvate oxidation, pyruvate => acetyl-CoA (module M00307, complete in this genome)]
Step 1: Pyruvate + Thiamin diphosphate => 2-(alpha-Hydroxyethyl)thiamine diphosphate. Pyruvate + Thiamin diphosphate <=> 2-(alpha-Hydroxyethyl)thiamine diphosphate + CO2 (R00014, EC 1.2.4.1, 2.2.1.6). Catalysed by pyruvate dehydrogenase E1 component: GAPWK_0946; acetolactate synthase I/II/III large subunit: GAPWK_1013, GAPWK_1926; acetolactate synthase I/III small subunit: GAPWK_1014; acetolactate synthase II small subunit: GAPWK_1927.
Step 2: 2-(alpha-Hydroxyethyl)thiamine diphosphate + Enzyme N6-(lipoyl)lysine <=> [Dihydrolipoyllysine-residue acetyltransferase] S-acetyldihydrolipoyllysine + Thiamin diphosphate (R03270, EC 1.2.4.1). Catalysed by pyruvate dehydrogenase E1 component: GAPWK_0946.
